One subsystem of AGORA2 Helicobacter pylori Hp H 42, a genome-scale metabolic model of Helicobacter pylori Hp H 42, version 2.01: 5 reactions and 8 genes.
Reactions are grouped by the subsystem they have in other AGORA2 strains.

1. Arginase, EC 3.5.3.1
   L-arginine + H2O => Ornithine + Urea  (cytoplasm)
   Genes: AYS20_RS07205 or WP_000604494.1

2. Glycine Amidinotransferase, Cytosolic, EC 2.1.4.1
   L-arginine + Glycine <=> guanidinoacetic acid + Ornithine  (cytoplasm)
   Genes: AYS20_RS07665 or WP_001155099.1

3. Ornithine Decarboxylase, EC 4.1.1.17
   H+ + Ornithine => CO2 + Putrescine  (cytoplasm)
   Genes: AYS20_RS01575 or WP_000483648.1

4. Spermidine Synthase, EC 2.5.1.16
   S-Adenosylmethioninamine + Putrescine => 5-Methylthioadenosine + H+ + Spermidine  (cytoplasm)
   Genes: WP_000265146.1 or AYS20_RS04550

5. L-Glutamate 5-Semialdehyde Dehydratase (Spontaneous)
   L-Glutamate 5-semialdehyde => 1-Pyrroline-5-carboxylate + H2O + H+  (cytoplasm)

Subsystem: Urea cycle